AGORA2 Streptococcus mitis 13 39: Lysine metabolism
Organism: Streptococcus mitis 13 39
9 reactions and 11 genes.

- H2O + Lysopine + NADP+ <=> H+ + L-lysine + NADPH + Pyruvate in the cytosol. N2-(D-1-carboxylethyl)-L-lysine:NADP+ oxidoreductase (L-lysine-forming), encoded by WP_004261379.1 or D065_RS16745.
- H+ + L-lysine => 1,5-Diaminopentane + CO2 in the cytosol. lysine decarboxylase (EC 4.1.1.18), encoded by D065_RS16555.
- L-Aspartate 4-semialdehyde + Pyruvate <=> 4-hydroxy-tetrahydrodipicolinate + H2O + H+ in the cytosol. 4-hydroxy-tetrahydrodipicolinate synthase, encoded by 1239793.3.1559.peg.
- 4-hydroxy-tetrahydrodipicolinate + H+ + NADH <=> H2O + NAD+ + 2,3,4,5-Tetrahydrodipicolinate in the cytosol. 4-hydroxy-tetrahydrodipicolinate reductase, encoded by 1239793.3.1928.peg.
- L-glutamate + H2O + H+ + 2,3,4,5-Tetrahydrodipicolinate => LL-2,6-Diaminoheptanedioate + 2-Oxoglutarate in the cytosol. L,L-diaminopimelate aminotransferase (irreversible), encoded by 1239793.3.1842.peg.
- 2-Oxoglutarate + N6-Acetyl-LL-2,6-diaminoheptanedioate <=> N Acetyl L 2 amino 6 oxopimelate + L-glutamate in the cytosol. Acetyl-L,L-diaminopimelate aminotransferase (EC 2.6.1.-), encoded by 1239793.3.1841.peg.
- H2O + NAD+ + L-saccharopinate(1-) <=> L-allysine + L-glutamate + H+ + NADH in the cytosol. N6-(L-1,3-Dicarboxypropyl)-L-lysine:NAD+ oxidoreductase, encoded by WP_004261266.1.
- H2O + N6-Acetyl-LL-2,6-diaminoheptanedioate => LL-2,6-Diaminoheptanedioate + Acetate in the cytosol. N-acetyl-L,L-diaminopimelate deacetylase irreversible, encoded by D065_RS21255.
- meso-2,6-Diaminoheptanedioate + H+ => CO2 + L-lysine in the cytosol. diaminopimelate decarboxylase (EC 4.1.1.20), encoded by WP_004260513.1 or D065_RS14725.